Pentose phosphate pathway in Streptococcus agalactiae CJB111
Subsystem of 342617.7 (emmamglass/PATHGENN), a genome-scale metabolic model of Streptococcus agalactiae CJB111. It holds 18 reactions and 31 genes.
The model file names no subsystems; reactions are grouped by the subsystem or pathway that their identifiers have in BiGG, VMH, KEGG or MetaCyc, so a group may be only a fragment of its pathway.
Identifiers like caer:CSV91_07250 are KEGG genes, often of other species, which seem to stand in for this genome's matching genes.

1. ATP:(R)-glycerate 2-phosphotransferase (rxn27876_c), EC 2.7.1.-, 2.7.1.165, 2.7.1.31
   Glycerate + ATP ⇌ 2-Phospho-D-glycerate + ADP + H+  (cytosol)
   Genes: caer:CSV91_07250 or sag:SAG0793

2. Ribokinase (rxn33469_c), EC 2.7.1.15
   D-Ribose + ATP ⇌ ADP + H+ + ribose-5-phosphate  (cytosol)
   Genes: pvg:CRN77_11395 or mbj:KQ51_01759 or thq:T2812B_09120 or sag:SAG0118

3. 5-phosphoribose isomerase (rxn38284_c), EC 5.3.1.6
   ribose-5-phosphate ⇌ D-Ribulose5-phosphate  (cytosol)
   Genes: sag:SAG1183 or sde:Sde_0612

4. Phosphogluconate Dehydrogenase (Decarboxylating) (rxn38009_c), EC 1.1.1.351, 1.1.1.44
   NADP + 6-Phospho-D-gluconate ⇌ NADPH + CO2 + D-Ribulose5-phosphate  (cytosol)
   Genes: snu:SPNA45_01674

5. Erythrose-4-Phosphate Epimerase (rxn28146_c), EC 5.1.3.1
   D-Ribulose5-phosphate ⇌ D-Xylulose5-phosphate  (cytosol)
   Genes: sak:SAK_1798

6. Transketolase (rxn34273_c), EC 2.2.1.1
   D-Xylulose5-phosphate + alpha-D-Ribose 5-phosphate ⇌ Glyceraldehyde3-phosphate + Sedoheptulose7-phosphate  (cytosol)
   Genes: sak:SAK_0350 or sak:SAK_1756 or sag:SAG0199 or sag:SAG0200 or apv:Apar_0129

7. D-Fructose 6-phosphate:D-glyceraldehyde-3-phosphate glycolaldehyde transferase (rxn27536_c), EC 2.2.1.1
   D-Xylulose5-phosphate + D-Erythrose4-phosphate ⇌ 6-O-phosphonato-beta-D-fructofuranose + Glyceraldehyde3-phosphate  (cytosol)
   Genes: sak:SAK_0350 or sak:SAK_1756 or sag:SAG0199 or sag:SAG0200 or apv:Apar_0129

8. Transaldolase (rxn33318_c), EC 2.2.1.2
   Glyceraldehyde3-phosphate + Sedoheptulose7-phosphate ⇌ D-fructose-6-phosphate + D-Erythrose4-phosphate  (cytosol)
   Genes: sag:SAG1809 or sda:GGS_0176 or sak:SAK_1757

9. 2-Deoxy-D-Ribose-5-Phosphate Acetaldehyde-Lyase (D-Glyceraldehyde-3-Phosphate-Forming) (rxn00784_c), EC 4.1.2.4
   deoxyribose-5-phosphate ⇌ Acetaldehyde + Glyceraldehyde3-phosphate  (cytosol)
   Genes: sag:SAG2070

10. 2-Dehydro-3-Deoxy-D-Gluconate-6-Phosphate D-Glyceraldehyde-3-Phosphate-Lyase (rxn03884_c), EC 4.1.2.-, 4.1.2.14
   2-Keto-3-deoxy-6-phosphogluconate ⇌ Pyruvate + Glyceraldehyde3-phosphate  (cytosol)
   Genes: sags:SaSA20_1561 or sagm:BSA_7900

11. D-Arabino-Hex-3-Ulose-6-Phosphate Isomerase (rxn16622_c), EC 5.3.1.27
   D-arabino-6-Phospho-hex-3-ulose ⇌ 6-O-phosphonato-beta-D-fructofuranose  (cytosol)
   Genes: mst:Msp_0247

12. D-Xylulose 5-Phosphate D-Glyceraldehyde-3-Phosphate-Lyase (Adding Phosphate; Acetyl-Phosphate-Forming) (rxn01187_c), EC 4.1.2.22, 4.1.2.9
   Phosphate + D-Xylulose5-phosphate → H2O + Glyceraldehyde3-phosphate + Acetylphosphate  (cytosol)
   Genes: sagm:BSA_18700

13. 5-phosphoribose pyrophosphorylase (rxn38273_c), EC 2.7.6.1
   ATP + ribose-5-phosphate ⇌ AMP + H+ + PRPP  (cytosol)
   Genes: sag:SAG0018 or sag:SAG1097

14. ATP:2-dehydro-3-deoxy-D-gluconate 6-phosphotransferase (rxn15220_c), EC 2.7.1.45
   2-keto-3-deoxygluconate + ATP ⇌ 2-Dehydro-3-deoxy-D-galactonate 6-phosphate + ADP + H+  (cytosol)
   Genes: sak:SAK_0823 or sagm:BSA_19240

15. Phosphoglucomutase (rxn34262_c), EC 5.4.2.2, 5.4.2.7
   Ribose 1-phosphate ⇌ alpha-D-Ribose 5-phosphate  (cytosol)
   Genes: sag:SAG1182 or stur:STURON_00823 or sagm:BSA_11390

16. 2-Deoxy-D-ribose 1-phosphate 1,5-phosphomutase (rxn01986_c), EC 5.4.2.7
   deoxyribose-1-phosphate ⇌ deoxyribose-5-phosphate  (cytosol)
   Genes: sag:SAG1182

17. Deoxyribokinase (rxn01987_c), EC 2.7.1.15
   ADP + H+ + deoxyribose-5-phosphate ⇌ Thyminose + ATP  (cytosol)
   Genes: pvg:CRN77_11395 or mbj:KQ51_01759 or thq:T2812B_09120 or sag:SAG0118

18. Gluconokinase (rxn34226_c), EC 2.7.1.12
   GLCN + ATP ⇌ 6-Phospho-D-gluconate + ADP + H+  (cytosol)
   Genes: sfc:Spiaf_2196

Genes: caer:CSV91_07250, sag:SAG0793, sak:SAK_0350, sak:SAK_1756, sag:SAG0199, sag:SAG0200, apv:Apar_0129, sag:SAG1809, sda:GGS_0176, sak:SAK_1757, sag:SAG2070, pvg:CRN77_11395, mbj:KQ51_01759, thq:T2812B_09120, sag:SAG0118, sags:SaSA20_1561, sagm:BSA_7900, sag:SAG1183, sde:Sde_0612, mst:Msp_0247, sag:SAG0018, sag:SAG1097, sak:SAK_0823, sagm:BSA_19240, sag:SAG1182, stur:STURON_00823, sagm:BSA_11390, sfc:Spiaf_2196, snu:SPNA45_01674, sak:SAK_1798, sagm:BSA_18700